AGORA2 Enterococcus faecium HF50215: Pyrimidine synthesis
Organism: Enterococcus faecium HF50215
22 reactions and 16 genes.

- 2 ATP + L-glutamine + H2O + Bicarbonate → 2 ADP + Carbamoyl phosphate + L-glutamate + 2 H+ + phosphate in the cytosol. Carbamoyl-Phosphate Synthase (Glutamine-Hydrolysing) (EC 6.3.5.5), encoded by 1157485.3.2234_1.peg or 1157485.3.2235_4.peg.
- L-aspartate + Carbamoyl phosphate → N-Carbamoyl-L-aspartate + H+ + phosphate in the cytosol. aspartate carbamoyltransferase (EC 2.1.3.2), encoded by 1157485.3.2237_5.peg.
- (S)-dihydroorotate + H2O ⇌ N-Carbamoyl-L-aspartate + H+ in the cytosol. Dihydroorotase (EC 3.5.2.3), encoded by 1157485.3.2236_6.peg.
- ATP + L-glutamine + H2O + UTP → ADP + CTP + L-glutamate + 2 H+ + phosphate in the cytosol. CTP Synthase (Glutamine) (EC 6.3.4.2), encoded by 1157485.3.1001_19.peg.
- (S)-dihydroorotate + Fumarate → Orotate + Succinate in the cytosol. Fumarate dependent DHORD (EC 1.3.98.1), encoded by 1157485.3.2163_9.peg.
- Orotate + 5-Phospho-alpha-D-ribose 1-diphosphate → Orotidine 5-phosphate + Diphosphate in the cytosol. Orotidine-5-phosphate pyrophosphate phosphoribosyltransferase (EC 2.4.2.10), encoded by 1157485.3.2230_13.peg.
- H+ + Orotidine 5-phosphate → CO2 + UMP in the cytosol. Orotidine-5-Phosphate Decarboxylase (EC 4.1.1.23), encoded by 1157485.3.2231_14.peg.
- ATP + Uridine → ADP + H+ + UMP in the cytosol. Uridine Kinase (ATP:Uridine) (EC 2.7.1.213, 2.7.1.48), encoded by SSG_RS04460.
- Cytidine + dCTP → CMP + dCDP + H+ in the cytosol. cytidine kinase (dCTP:Cytidine) (EC 2.7.1.48), encoded by SSG_RS04460.
- Cytidine + dUTP → CMP + dUDP + H+ in the cytosol. cytidine kinase (dUTP:Cytidine) (EC 2.7.1.48), encoded by SSG_RS04460.
- Cytidine + dATP → CMP + dADP + H+ in the cytosol. cytidine kinase (dATP:Cytidine) (EC 2.7.1.48), encoded by SSG_RS04460.
- Cytidine + dGTP → CMP + dGDP + H+ in the cytosol. cytidine kinase (dGTP:Cytidine) (EC 2.7.1.48), encoded by SSG_RS04460.
- Cytidine + dTTP → CMP + dTDP + H+ in the cytosol. cytidine kinase (dTTP:Cytidine) (EC 2.7.1.48), encoded by SSG_RS04460.
- GTP + Uridine → GDP + H+ + UMP in the cytosol. uridine kinase (GTP:Uridine) (EC 2.7.1.48), encoded by SSG_RS04460.
- ITP(3-) + Uridine → H+ + IDP(3-) + UMP in the cytosol. uridine kinase (ITP:Uridine) (EC 2.7.1.48), encoded by SSG_RS04460.
- Uridine + UTP → H+ + UDP + UMP in the cytosol. uridine kinase (UTP:Uridine) (EC 2.7.1.48), encoded by SSG_RS04460.
- dCTP + Uridine → dCDP + H+ + UMP in the cytosol. uridine kinase (dCTP:Uridine) (EC 2.7.1.48), encoded by SSG_RS04460.
- dUTP + Uridine → dUDP + H+ + UMP in the cytosol. uridine kinase (dUTP:Uridine) (EC 2.7.1.48), encoded by SSG_RS04460.
- dATP + Uridine → dADP + H+ + UMP in the cytosol. uridine kinase (dATP:Uridine) (EC 2.7.1.48), encoded by SSG_RS04460.
- dGTP + Uridine → dGDP + H+ + UMP in the cytosol. uridine kinase (dGTP:Uridine) (EC 2.7.1.48), encoded by SSG_RS04460.
- dTTP + Uridine → dTDP + H+ + UMP in the cytosol. uridine kinase (dTTP:Uridine) (EC 2.7.1.48), encoded by SSG_RS04460.
- alpha-D-Ribose 5-phosphate + uracil ⇌ H2O + Pseudouridine 5-phosphate in the cytosol. yUMP synthetase (EC 4.2.1.70), encoded by ((SSG_RS05005 or SSG_RS04080) and SSG_RS08590) or unknown genes and SSG_RS11665 and SSG_RS10115 and unknown gene and (SSG_RS04450 or SSG_RS15515)).

Genes: 1157485.3.2237_5.peg, 1157485.3.2234_1.peg, 1157485.3.2235_4.peg, 1157485.3.1001_19.peg, 1157485.3.2163_9.peg, 1157485.3.2236_6.peg, 1157485.3.2231_14.peg, 1157485.3.2230_13.peg, SSG_RS04460, SSG_RS05005, SSG_RS04080, SSG_RS08590, SSG_RS11665, SSG_RS10115, SSG_RS04450, SSG_RS15515